Cardiolipin Biosynthesis CL(i-13:0/i-20:0/a-17:0/a-25:0) (SMP0059562, PW060501)

Organism: Homo sapiens
Category: Disease

Description
Cardiolipin (CL) is an important component of the inner mitochondrial membrane where it constitutes about 20% of the total lipid composition. It is essential for the optimal function of numerous enzymes that are involved in mitochondrial energy metabolism. (Wikipedia) Cardiolipin biosynthesis occurs mainly in the mitochondria, but there also exists an alternative synthesis route for CDP-diacylglycerol that takes place in the endoplasmic reticulum. This second route may supplement this pathway. All membrane-localized enzymes are coloured dark green in the image. First, dihydroxyacetone phosphate (or glycerone phosphate) from glycolysis is used by the cytosolic enzyme glycerol-3-phosphate dehydrogenase [NAD(+)] to synthesize sn-glycerol 3-phosphate. Second, the mitochondrial outer membrane enzyme glycerol-3-phosphate acyltransferase esterifies an acyl-group to the sn-1 position of sn-glycerol 3-phosphate to form 1-acyl-sn-glycerol 3-phosphate (lysophosphatidic acid or LPA). Third, the enzyme 1-acyl-sn-glycerol-3-phosphate acyltransferase converts LPA into phosphatidic acid (PA or 1,2-diacyl-sn-glycerol 3-phosphate) by esterifying an acyl-group to the sn-2 position of the glycerol backbone. PA is then transferred to the inner mitochondrial membrane to continue cardiolipin synthesis. Fourth, magnesium-dependent phosphatidate cytidylyltransferase catalyzes the conversion of PA into CDP-diacylglycerol. Fifth, CDP-diacylglycerol--glycerol-3-phosphate 3-phosphatidyltransferase synthesizes phosphatidylglycerophosphate (PGP). Sixth, phosphatidylglycerophosphatase and protein-tyrosine phosphatase dephosphorylates PGP to form phosphatidylglycerol (PG). Last, cardiolipin synthase catalyzes the synthesis of cardiolipin by transferring a phosphatidyl group from a second CDP-diacylglycerol to PG. It requires a divalent metal cation cofactor. Newly synthesized cardiolipins undergo remodeling, a process carried out by the enzyme tafazzin. A mutated tafazzin gene disrupts this post-synthetic remodeling and causes Barth syndrome (BTHS), an X-linked human disease (PMID: 16973164). BTHS patients seem to lack acyl specificity and consequently, many potential cardiolipin species can exist (PMID: 16226238).

Reactions
1. NADH + Dihydroxyacetone phosphate + Hydrogen Ion => NAD + Glycerol 3-phosphate; catalysed by Glycerol-3-phosphate dehydrogenase [NAD(+)], cytoplasmic (GPD1)
2. Isotridecanoyl-CoA + Glycerol 3-phosphate => Coenzyme A + LPA(i-13:0/0:0); catalysed by Glycerol-3-phosphate acyltransferase 1, mitochondrial (GPAM)
3. LPA(i-13:0/0:0) + Isoeicosanoyl-CoA => Coenzyme A + PA(i-13:0/i-20:0); catalysed by 1-acyl-sn-glycerol-3-phosphate acyltransferase epsilon (AGPAT5)
4. Cytidine triphosphate + PA(i-13:0/i-20:0) => CDP-DG(i-13:0/i-20:0) + Pyrophosphate; catalysed by Phosphatidate cytidylyltransferase 2 (CDS2); EC 2.7.7.41
5. CDP-DG(i-13:0/i-20:0) + Glycerol 3-phosphate => Cytidine monophosphate + PGP(i-13:0/i-20:0); catalysed by CDP-diacylglycerol--glycerol-3-phosphate 3-phosphatidyltransferase, mitochondrial (PGS1); EC 2.7.8.5
6. Water + PGP(i-13:0/i-20:0) => PG(i-13:0/i-20:0) + Phosphate; catalysed by Phosphatidylglycerophosphatase and protein-tyrosine phosphatase 1 (PTPMT1)
7. PG(i-13:0/i-20:0) + CDP-DG(a-17:0/a-25:0) => Cytidine monophosphate + CL(i-13:0/i-20:0/a-17:0/a-25:0); catalysed by Cardiolipin synthase (CRLS1)

Linked pathways
Glycolysis via Dihydroxyacetone phosphate

Proteins
Phosphatidate cytidylyltransferase 2 (CDS2, O95674); Cardiolipin synthase (CRLS1, Q9UJA2); CDP-diacylglycerol--glycerol-3-phosphate 3-phosphatidyltransferase, mitochondrial (PGS1, Q32NB8); Glycerol-3-phosphate acyltransferase 1, mitochondrial (GPAM, Q9HCL2); Glycerol-3-phosphate dehydrogenase [NAD(+)], cytoplasmic (GPD1, P21695); Phosphatidylglycerophosphatase and protein-tyrosine phosphatase 1 (PTPMT1, Q8WUK0); 1-acyl-sn-glycerol-3-phosphate acyltransferase epsilon (AGPAT5, Q9NUQ2)

Metabolites
CDP-DG(a-17:0/a-25:0); CDP-DG(i-13:0/i-20:0); CL(i-13:0/i-20:0/a-17:0/a-25:0); Coenzyme A; Cytidine monophosphate; Cytidine triphosphate; Dihydroxyacetone phosphate; Glycerol 3-phosphate; Hydrogen Ion; Isoeicosanoyl-CoA; Isotridecanoyl-CoA; LPA(i-13:0/0:0); NAD; NADH; PA(i-13:0/i-20:0); PG(i-13:0/i-20:0); PGP(i-13:0/i-20:0); Phosphate; Pyrophosphate; Water

References
PMID 16678169, PMID 21173190, PMID 22409430, PMID 18238778, PMID 16460752, PMID 24549054, PMID 7772607, PMID 14702039, PMID 17974005